SRR9205572.asm1 (Gibbons-Lab/2021_microbiome_course_data): Selenoamino acid metabolism
Organism: an organism or community that the file does not name
6 reactions and 6 genes.
The model file names no subsystems; reactions are grouped by the subsystem or pathway that their identifiers have in BiGG, VMH, KEGG or MetaCyc, so a group may be only a fragment of its pathway.

- H2O + Se-Adenosylselenohomocysteine => Adenosine + Selenohomocysteine in the cytosol. Se-Adenosylselenohomocysteine hydrolase (EC 3.3.1.1), encoded by k141_58_73.
- H2O + Se-Adenosylselenohomocysteine <=> Adenosine + Selenohomocysteine in the cytosol. Se-Adenosylselenohomocysteine hydrolase (EC 3.3.1.1), encoded by k141_58_73.
- ATP + H+ + Selenate => Adenylylselenate + Diphosphate in the cytosol. Selenate adenylyltransferase (EC 2.7.7.4), encoded by k141_57_90 or (k141_57_91 and k141_57_92).
- Adenylylselenate + ATP => 3'-Phosphoadenylylselenate + ADP + H+ in the cytosol. Adenylyl-selenate kinase (EC 2.7.1.25), encoded by k141_57_90 or (k141_57_91 and k141_57_92).
- O-Acetyl-L-serine + Selenide => Acetate + Selenocysteine in the cytosol. O3-Acetyl-L-serine acetate-lyase (adding hydrogen sulfide), cytosol (EC 2.5.1.47), encoded by k141_60_352.
- NADPH + Selenocysteine => L-Alanine + NADP+ + Selenide in the cytosol. Selenocysteine lyase (nadph), encoded by k141_60_67.